output_orthofinder_from_IAI1 (PaulineGHG/aucomana): citrate lyase activation
Organism: an organism or community that the file does not name
3 reactions and 3 genes.

reaction | equation | compartment | EC | gene rule | PMID
2.7.8.25-RXN: triphosphoribosyl-dephospho-CoA transferase | 3'-dephospho-CoA + ATP => 2'-(5''-triphospho-α-D-ribosyl)-3'-dephospho-CoA + adenine | cytosol | - | CP000802_1_0663 | -
2.7.7.61-RXN: apo-citrate lyase phosphoribosyl-dephospho-CoA transferase | 2'-(5''-triphospho-α-D-ribosyl)-3'-dephospho-CoA + an apo [citrate-lyase acyl-carrier protein] => a holo [citrate lyase acyl-carrier protein] + diphosphate | cytosol | - | CP000802_1_0664 | -
CITC-RXN: citrate lyase synthetase | a holo [citrate lyase acyl-carrier protein] + acetate + ATP => an acetyl-holo [citrate lyase acyl-carrier protein] + diphosphate + AMP | cytosol | - | CP000802_1_0668 | -